One subsystem of 37734.92 (emmamglass/PATHGENN), a genome-scale metabolic model of Enterococcus casseliflavus: 3 reactions and 8 genes.
The model file names no subsystems; reactions are grouped by the subsystem or pathway that their identifiers have in BiGG, VMH, KEGG or MetaCyc, so a group may be only a fragment of its pathway.
Identifiers like vir:X953_15095 are KEGG genes, often of other species, which seem to stand in for this genome's matching genes.

- Sulfatide + H2O ⇌ Sulfate + Cerebroside + H+ in the cytosol. Sulfatide sulfohydrolase (EC 3.1.6.1, 3.1.6.8), encoded by vir:X953_15095.
- Digalactosylceramide + H2O ⇌ beta D-Galactose + Cerebroside in the cytosol. Digalactosylceramide galactohydrolase (EC 3.2.1.22), encoded by ecas:ECBG_00456 or ecas:ECBG_01578 or ecas:ECBG_00361.
- LacCer + H2O ⇌ alpha-D-Galactose + Glucocerebroside in the cytosol. R06099 (EC 3.2.1.23), encoded by lrs:PX52LOC_03356 or grc:GI584_08315 or fmg:HYN48_03960 or alus:STSP2_02529.

Genes: vir:X953_15095, lrs:PX52LOC_03356, grc:GI584_08315, fmg:HYN48_03960, alus:STSP2_02529, ecas:ECBG_00456, ecas:ECBG_01578, ecas:ECBG_00361

Subsystem: Sphingolipid metabolism